Path2Models BMID000000141942: Tetracycline biosynthesis
Organism: Xanthomonas campestris pv. campestris (strain 8004)
1 reaction and 4 genes.
The model assigns no subsystems; reactions are grouped by the KEGG pathway of their KEGG reaction, so a group may be only a fragment of its pathway. Arrows are two-way because the pipeline did not curate directions.

reaction | equation | compartment | EC | gene rule | PMID
MNXR358_i: Acetyl-CoA:carbon-dioxide ligase (ADP-forming) | H(+) + malonyl-CoA(5-) + ADP + phosphate <-> acetyl-CoA(4-) + ATP + bicarbonate | intracellular | 6.4.1.2 | XC_0527 or XC_0529 or XC_1578 or XC_2881 | -